One subsystem of Model Exported from COBRA Toolbox (gksuraishkumar/SPUM), a genome-scale metabolic model of an organism or community that the file does not name: 1139 reactions and 797 genes (part 6 of 6).

reaction | equation | compartment | EC | gene rule | PMID
pyrroline-5-carboxylate reductase (proC) | NADH + 2 H+ + L-1-Pyrroline-3-hydroxy-5-carboxylate <-> NAD+ + trans-4-Hydroxy-L-proline | cytoplasm | 1.5.1.2 | COBRAProtein156 or COBRAProtein155 or COBRAProtein154 | -
1-pyrroline-5-carboxylate dehydrogenase/proline dehydrogenase | NAD+ + H2O + L-4-Hydroxyglutamatesemialdehyde -> NADH + 2 H+ + L-erythro-4-Hydroxyglutamate | cytoplasm | 1.2.1.88 | COBRAProtein146 or COBRAProtein145 | -
aldehyde dehydrogenase (NAD+) | H2O + NADP+ + 4-Aminobutanal -> 2 H+ + 4-Aminobutanoate + NADPH | cytoplasm | 1.2.1.3 | COBRAProtein85 or COBRAProtein84 or COBRAProtein83 | -
phosphoribosyl-ATP pyrophosphohydrolase / phosphoribosyl-AMP cyclohydrolase (hisIE) | H2O + Phosphoribosyl-ATP -> H+ + Diphosphate + Phosphoribosyl-AMP | cytoplasm | 3.6.1.31 | COBRAProtein165 | -
phosphoribosyl-ATP pyrophosphohydrolase / phosphoribosyl-AMP cyclohydrolase (hisIE) | H2O + Phosphoribosyl-AMP -> 5-(5-Phospho-D-ribosylaminoformimino)-1-(5-phosphoribosyl)-imidazole-4-carboxamide | cytoplasm | 3.5.4.19 | COBRAProtein165 | -
phosphoribosylformimino-5-aminoimidazole carboxamide ribotide isomerase | 5-(5-Phospho-D-ribosylaminoformimino)-1-(5-phosphoribosyl)-imidazole-4-carboxamide -> N-(5-Phospho-D-1-ribulosylformimino)-5-amino-1-(5-phospho-D-ribosyl)-4-imidazolecarboxamide | cytoplasm | 5.3.1.16 | COBRAProtein166 | -
shikimate kinase | ATP + Shikimate -> H+ + ADP + Shikimate3-phosphate | cytoplasm | 2.7.1.71 | COBRAProtein188 | -
L-arogenate hydro-lyase (decarboxylating; L-phenylalanine-forming) | H+ + L-Arogenate -> H2O + CO2 + L-Phenylalanine | cytoplasm | 4.2.1.51 | COBRAProtein201 | -
sulfate adenylyltransferase | 2 H+ + ATP + selenate -> Diphosphate + adenosinephosphoselenate | cytoplasm | 2.7.7.4 | COBRAProtein225 | -
thioredoxin reductase (NADPH) | 4 H+ + 3 NADPH + selenite -> 3 H2O + 3 NADP+ + selane | cytoplasm | 1.8.1.9 | COBRAProtein228 or COBRAProtein227 or COBRAProtein226 | -
gamma-glutamyltranspeptidase | H2O + Glutathione -> L-Glutamate + Cys-Gly | cytoplasm | 2.3.2.2 | COBRAProtein236 or COBRAProtein235 or COBRAProtein234 or COBRAProtein233 or COBRAProtein232 or COBRAProtein231 | -
L-cysteinylglycine dipeptidase | H2O + Cys-Gly -> Glycine + L-Cysteine | cytoplasm | 3.4.11.1, 3.4.13.0 | COBRAProtein219 or COBRAProtein238 | -
alpha-D-Glucose 6-phosphate ketol-isomerase | beta-D-Glucose6-phosphate -> D-Glucose6-phosphate | cytoplasm | 5.3.1.9 | COBRAProtein242 | -
glucose-6-phosphate 1-dehydrogenase (zwf) | NADP+ + beta-D-Glucose6-phosphate -> H+ + NADPH + D-Glucono-1,5-lactone6-phosphate | cytoplasm | 1.1.1.49, 1.1.1.336 | COBRAProtein287 or COBRAProtein286 or COBRAProtein285 | -
ribokinase | ATP + Deoxyribose <-> H+ + ADP + 2-Deoxy-D-ribose5-phosphate | cytoplasm | 2.7.1.15 | COBRAProtein304 | -
ATP:D-ribose 5-phosphotransferase | ATP + D-Ribose -> H+ + ADP + D-Ribose5-phosphate | cytoplasm | 2.7.1.15 | COBRAProtein304 | 13449048, 13664899, 13713924
ribose-phosphate pyrophosphokinase | ATP + D-Ribose5-phosphate -> H+ + AMP + 5-Phospho-alpha-D-ribose1-diphosphate | cytoplasm | 2.7.6.1 | COBRAProtein303 | -
glucuronate isomerase (uxaC) | D-Galacturonate <-> D-Tagaturonate | cytoplasm | 5.3.1.12 | COBRAProtein313 | -
glucuronate isomerase (uxaC) | D-Glucuronate <-> D-Fructuronate | cytoplasm | 5.3.1.12 | COBRAProtein313 | -
alpha-galactosidase | H2O + Manninotriose -> Melibiose + D-Galactose | cytoplasm | 3.2.1.22 | COBRAProtein333 or COBRAProtein332 | -
alpha-galactosidase | H2O + Melibiose -> D-Glucose + D-Galactose | cytoplasm | 3.2.1.22 | COBRAProtein333 or COBRAProtein332 | 1569031, 8602140, 8801434, 16964623
meso-tartaric acid:NAD+ oxidoreductase | NAD+ + meso-Tartaricacid <-> NADH + H+ + Oxaloglycolate | cytoplasm | 1.1.1.93 | COBRAProtein210 | -
meso-tartaric acid:NAD+ oxidoreductase | NAD+ + L-tartarate <-> NADH + H+ + Oxaloglycolate | cytoplasm | 1.1.1.93 | COBRAProtein210 | -
(R,R)-butanediol dehydrogenase | NAD+ + (R,R)-2,3-Butanediol <-> NADH + H+ + (R)-Acetoin | cytoplasm | 1.1.1.4 | COBRAProtein392 | -
acetoin dehydrogenase complex | NAD+ + CoA + (R)-Acetoin -> NADH + H+ + Acetaldehyde + Acetyl-CoA | cytoplasm | 2.3.1.190 | COBRAProtein416 and COBRAProtein415 and COBRAProtein414 | -
myo-inositol-phosphate phosphohydrolase | H2O + myo-Inositolphosphate -> Orthophosphate + myo-Inositol | cytoplasm | 3.1.3.25 | COBRAProtein393 | -
6-phosphofructokinase (pfk)/1-phosphofructokinase (fruK) | ATP + D-Tagatose6-phosphate -> H+ + ADP + D-Tagatose1,6-bisphosphate | cytoplasm | 2.7.1.11 | COBRAProtein243 | -
aldehyde dehydrogenase (NAD+) | NAD+ + 2 H2O + D-Glucuronolactone -> NADH + 3 H+ + D-glucarate | cytoplasm | 1.2.1.3 | COBRAProtein85 or COBRAProtein84 or COBRAProtein83 | 12827525, 11400055
retinol dehydrogenase 8 | NADH + H+ + Butanal <-> NAD+ + 1-Butanol | cytoplasm | 1.1.1.0 | COBRAProtein419 or COBRAProtein418 | -
esterase / lipase | H+ + L-Galactonate -> H2O + L-Galactono-1,4-lactone | cytoplasm | 3.1.1.0 | COBRAProtein422 or COBRAProtein421 | -
inorganic pyrophosphatase | H2O + Diphosphate -> H+ + 2 Orthophosphate | cytoplasm | 3.6.1.1 | COBRAProtein444 | -
carbonic anhydrase (cynT) | H+ + HCO3- <-> H2O + CO2 | cytoplasm | 4.2.1.1 | COBRAProtein452 or COBRAProtein451 | -
sulfate adenylyltransferase | H+ + ATP + Sulfate -> Diphosphate + Adenylylsulfate | cytoplasm | 2.7.7.4 | COBRAProtein225 | -
acyl-carrier protein synthase | CoA + apoprotein -> H+ + Adenosine3,5-bisphosphate + Acyl-carrierprotein | cytoplasm | 2.7.8.7 | COBRAProtein517 | -
adenosine 3',5'-bisphosphate 3'-phosphohydrolase | H2O + Adenosine3,5-bisphosphate -> AMP + Orthophosphate | cytoplasm | 3.1.3.7 | COBRAProtein720 | -
GTP cyclohydrolase II | 3 H2O + GTP -> 2 H+ + Diphosphate + Formate + 2,5-Diamino-6-(5-phospho-D-ribosylamino)pyrimidin-4(3H)-one | cytoplasm | 3.5.4.25 | COBRAProtein531 or COBRAProtein530 | -
diaminohydroxyphosphoribosylaminopyrimidine deaminase | H2O + H+ + 2,5-Diamino-6-(5-phospho-D-ribosylamino)pyrimidin-4(3H)-one -> Ammonia + 5-Amino-6-(5-phosphoribosylamino)uracil | cytoplasm | 3.5.4.26 | COBRAProtein532 | -
5-amino-6-(5-phosphoribosylamino)uracil reductase | H+ + NADPH + 5-Amino-6-(5-phosphoribosylamino)uracil -> NADP+ + 5-Amino-6-(5-phosphoribitylamino)uracil | cytoplasm | 1.1.1.193 | COBRAProtein532 | -
NAD+ kinase | NAD+ + ATP -> H+ + NADP+ + ADP | cytoplasm | 2.7.1.23 | COBRAProtein547 or COBRAProtein546 | -
ATP:nicotinamide-nucleotide adenylyltransferase | H+ + ATP + NicotinamideD-ribonucleotide <-> NAD+ + Diphosphate | cytoplasm | 2.7.7.18 | COBRAProtein542 or COBRAProtein543 | -
pantetheine kinase | ATP + Pantetheine -> H+ + ADP + Pantetheine4-phosphate | cytoplasm | 2.7.1.33 | COBRAProtein560 | -
dethiobiotin synthetase | ATP + CO2 + 7,8-Diaminononanoate -> 3 H+ + ADP + Orthophosphate + Dethiobiotin | cytoplasm | 6.3.3.3 | COBRAProtein581 | -
GTP cyclohydrolase I | H2O + H+ + GTP -> Formamidopyrimidinenucleosidetriphosphate | cytoplasm | 3.5.4.16 | COBRAProtein585 or COBRAProtein584 | -
GTP cyclohydrolase I | H2O + Formamidopyrimidinenucleosidetriphosphate -> 2 H+ + Formate + 2,5-Diaminopyrimidinenucleosidetriphosphate | cytoplasm | 3.5.4.16 | COBRAProtein585 or COBRAProtein584 | -
GTP cyclohydrolase I | 2,5-Diaminopyrimidinenucleosidetriphosphate -> 2,5-Diamino-6-(5-triphosphoryl-3,4-trihydroxy-2-oxopentyl)-amino-4-oxopyrimidine | cytoplasm | 3.5.4.16 | COBRAProtein585 or COBRAProtein584 | -
GTP cyclohydrolase I | 2,5-Diamino-6-(5-triphosphoryl-3,4-trihydroxy-2-oxopentyl)-amino-4-oxopyrimidine -> H2O + 2-Amino-4-hydroxy-6-(erythro-1,2,3-trihydroxypropyl)dihydropteridinetriphosphate | cytoplasm | 3.5.4.16 | COBRAProtein585 or COBRAProtein584 | -
2-amino-4-hydroxy-6-(erythro-1,2,3-trihydroxypropyl) dihydropteridine triphosphate lyase | 2-Amino-4-hydroxy-6-(erythro-1,2,3-trihydroxypropyl)dihydropteridinetriphosphate -> Triphosphate + 6-Pyruvoyltetrahydropterin | cytoplasm | 4.2.3.12 | COBRAProtein586 | -
alkaline phosphatase D (phoD) | 3 H2O + 2-Amino-4-hydroxy-6-(erythro-1,2,3-trihydroxypropyl)dihydropteridinetriphosphate -> 2 H+ + 3 Orthophosphate + 7,8-Dihydroneopterin | cytoplasm | 3.1.3.1 | COBRAProtein587 or COBRAProtein528 | -
dihydroneopterin aldolase | 7,8-Dihydroneopterin -> Glycolaldehyde + 2-Amino-4-hydroxy-6-hydroxymethyl-7,8-dihydropteridine | cytoplasm | 4.1.2.25 | COBRAProtein588 | -
ATP:2-amino-4-hydroxy-6-hydroxymethyl-7,8-dihydropteridine | ATP + 2-Amino-4-hydroxy-6-hydroxymethyl-7,8-dihydropteridine -> H+ + AMP + 2-Amino-7,8-dihydro-4-hydroxy-6-(diphosphooxymethyl)pteridine | cytoplasm | 2.7.6.3 | COBRAProtein589 | -
glycolaldehyde dehydrogenase | NAD+ + H2O + Glycolaldehyde -> NADH + 2 H+ + Glycolate | cytoplasm | 1.2.1.21 | - | -
7,8-dihydroneopterin oxygenase | O2 + 7,8-Dihydroneopterin -> Formate + Glycolaldehyde + 7,8-Dihydroxanthopterin | cytoplasm | 1.13.11.81 | COBRAProtein588 | -
7,8-dihydroneopterin epimerase | 7,8-Dihydroneopterin <-> 7,8-Dihydromonapterin | cytoplasm | 5.1.99.8 | COBRAProtein588 | -
alkaline phosphatase | 3 H2O + 2-Amino-4-hydroxy-6-(erythro-1,2,3-trihydroxypropyl)dihydropteridinetriphosphate -> 3 Orthophosphate + 7,8-Dihydroneopterin | cytoplasm | 3.1.3.1 | COBRAProtein529 or COBRAProtein528 or COBRAProtein587 | -
6-carboxytetrahydropterin synthase | H2O + 2-Amino-4-hydroxy-6-(erythro-1,2,3-trihydroxypropyl)dihydropteridinetriphosphate -> Acetaldehyde + Triphosphate + 6-Carboxy-5,6,7,8-tetrahydropterin | cytoplasm | 4.1.2.50 | COBRAProtein586 | -
7-carboxy-7-deazaguanine synthase | 6-Carboxy-5,6,7,8-tetrahydropterin -> Ammonia + 7-Carboxy-7-carbaguanine | cytoplasm | 4.3.99.3 | COBRAProtein1075 | -
7-cyano-7-deazaguanine synthase | Ammonia + ATP + 7-Carboxy-7-carbaguanine -> H2O + ADP + Orthophosphate + 7-Cyano-7-carbaguanine | cytoplasm | 6.3.4.20 | COBRAProtein1085 | -
preQ1 synthase | 2 H+ + 2 NADPH + 7-Cyano-7-carbaguanine -> 2 NADP+ + 7-Aminomethyl-7-carbaguanine | cytoplasm | 1.7.1.13 | COBRAProtein1058 | -
uroporphyrinogen decarboxylase | uroporphyrinogenI -> 4 H+ + 4 CO2 + coproporphyrinogenI | cytoplasm | 4.1.1.37 | COBRAProtein607 | -
oxygen-dependent protoporphyrinogen oxidase | 3 O2 + 2 ProtoporphyrinogenIX -> 6 H2O + 2 Protoporphyrin | cytoplasm | 1.3.3.4 | COBRAProtein612 or COBRAProtein611 | -
ferrochelatase | Protoporphyrin + Fe2+ -> 2 H+ + Heme | cytoplasm | 4.99.1.1 | COBRAProtein615 | -
cob(I)alamin adenosyltransferase | ATP + Cob(I)yrinatea,cdiamide -> Triphosphate + Adenosylcobyrinatea,cdiamide | cytoplasm | 2.5.1.17 | COBRAProtein635 or COBRAProtein634 | -
cob(I)yrinic acid a,c-diamide adenosyltransferase | H+ + ATP + cobinamide -> Triphosphate + Adenosylcobinamide | cytoplasm | 2.5.1.17 | COBRAProtein635 or COBRAProtein634 | -
L-threonine-O-3-phosphate carboxy-lyase | H+ + L-ThreonineO-3-phosphate <-> CO2 + D-1-Aminopropan-2-olO-phosphate | cytoplasm | 4.1.1.81 | COBRAProtein639 | -
alpha-ribazole 5-phosphate phosphatase | H2O + alpha-ribazole5-phosphate -> Orthophosphate + alpha-Ribazole | cytoplasm | 3.1.3.73 | COBRAProtein641 | 9660189, 12195810
pyridoxine kinase | ATP + pyridoxal -> H+ + ADP + Pyridoxalphosphate | cytoplasm | 2.7.1.35 | COBRAProtein656 | 12195810, 12196147
pyridoxine kinase | ATP + pyridoxamine -> H+ + ADP + pyridoxamine5-phosphate | cytoplasm | 2.7.1.35 | COBRAProtein656 | -
pyridoxine kinase | ATP + pyridoxine -> H+ + ADP + pyridoxine5-phosphate | cytoplasm | 2.7.1.35 | COBRAProtein656 | -
ADPribose diphosphatase | H2O + ADP-ribose -> 2 H+ + AMP + D-Ribose5-phosphate | cytoplasm | 3.6.1.13 | COBRAProtein657 | -
nucleoside-diphosphate kinase | ATP + GDP -> ADP + GTP | cytoplasm | 2.7.4.6 | COBRAProtein677 | -
GTP pyrophosphokinase | ATP + GTP -> AMP + Guanosine3-diphosphate5-triphosphate | cytoplasm | 2.7.6.5 | COBRAProtein687 or COBRAProtein686 | -
nucleoside-diphosphate kinase | ATP + dIDP -> ADP + dITP | cytoplasm | 2.7.4.6 | COBRAProtein677 | -
dITP/XTP pyrophosphatase | H2O + dITP -> H+ + Diphosphate + 2-Deoxyinosine5-phosphate | cytoplasm | 3.6.1.66 | COBRAProtein689 | -
XTP/dITP diphosphatase | H2O + XTP -> H+ + Diphosphate + Xanthosine5-phosphate | cytoplasm | 3.6.1.66 | COBRAProtein689 | -
allantoate deiminase (allC) | H2O + 2 H+ + Allantoate -> Ammonia + CO2 + Ureidoglycine | cytoplasm | 3.5.3.9 | COBRAProtein694 | -
nucleoside-diphosphate kinase | ATP + UDP <-> ADP + UTP | cytoplasm | 2.7.4.6 | COBRAProtein677 | -
CTP synthase | Ammonia + ATP + UTP -> 2 H+ + ADP + Orthophosphate + CTP | cytoplasm | 6.3.4.2 | COBRAProtein712 | -
nucleoside-diphosphate kinase | ATP + CDP -> ADP + CTP | cytoplasm | 2.7.4.6 | COBRAProtein677 | -
cytidylate kinase | ADP + CDP <-> ATP + CMP | cytoplasm | 2.7.4.25 | COBRAProtein713 | -
Dipeptide transport via ABC system (gly-asp) | H2O [cytoplasm] + ATP [cytoplasm] + gly-asp-L_e [extracellular] -> H+ [cytoplasm] + ADP [cytoplasm] + Orthophosphate [cytoplasm] + gly-asp-L [cytoplasm] | several | - | COBRAProtein724 and COBRAProtein723 and COBRAProtein722 | -
Dipeptide transport via ABC system (ala-asp) | H2O [cytoplasm] + ATP [cytoplasm] + ala-L-asp-L_e [extracellular] -> H+ [cytoplasm] + ADP [cytoplasm] + Orthophosphate [cytoplasm] + ala-L-asp-L [cytoplasm] | several | - | COBRAProtein724 and COBRAProtein723 and COBRAProtein722 | -
Dipeptide transport via ABC system (ala-thr) | H2O [cytoplasm] + ATP [cytoplasm] + ala-L-Thr-L_e [extracellular] -> H+ [cytoplasm] + ADP [cytoplasm] + Orthophosphate [cytoplasm] + ala-L-Thr-L [cytoplasm] | several | - | COBRAProtein724 and COBRAProtein723 and COBRAProtein722 | -
Dipeptide transport via ABC system (gly-pro) | H2O [cytoplasm] + ATP [cytoplasm] + gly-pro-L_e [extracellular] -> H+ [cytoplasm] + ADP [cytoplasm] + Orthophosphate [cytoplasm] + gly-pro-L [cytoplasm] | several | - | COBRAProtein724 and COBRAProtein723 and COBRAProtein722 | -
Dipeptide transport via ABC system (gly-asn) | H2O [cytoplasm] + ATP [cytoplasm] + gly-asn-L_e [extracellular] -> H+ [cytoplasm] + ADP [cytoplasm] + Orthophosphate [cytoplasm] + gly-asn-L [cytoplasm] | several | - | COBRAProtein724 and COBRAProtein723 and COBRAProtein722 | -
Dipeptide transport via ABC system (gly-met) | H2O [cytoplasm] + ATP [cytoplasm] + Gly-Met_e [extracellular] -> H+ [cytoplasm] + ADP [cytoplasm] + Orthophosphate [cytoplasm] + Gly-Met [cytoplasm] | several | - | COBRAProtein724 and COBRAProtein723 and COBRAProtein722 | -
Dipeptide transport via ABC system (met-ala) | H2O [cytoplasm] + ATP [cytoplasm] + met-L-ala-L_e [extracellular] -> H+ [cytoplasm] + ADP [cytoplasm] + Orthophosphate [cytoplasm] + met-L-ala-L [cytoplasm] | several | - | COBRAProtein724 and COBRAProtein723 and COBRAProtein722 | -
Dipeptide transport via ABC system (ala-leu) | H2O [cytoplasm] + ATP [cytoplasm] + Ala-Leu_e [extracellular] -> H+ [cytoplasm] + ADP [cytoplasm] + Orthophosphate [cytoplasm] + Ala-Leu [cytoplasm] | several | - | COBRAProtein724 and COBRAProtein723 and COBRAProtein722 | -
Dipeptide transport via ABC system (gly-tyr) | H2O [cytoplasm] + ATP [cytoplasm] + Gly-Tyr_e [extracellular] -> H+ [cytoplasm] + ADP [cytoplasm] + Orthophosphate [cytoplasm] + Gly-Tyr [cytoplasm] | several | - | COBRAProtein724 and COBRAProtein723 and COBRAProtein722 | -
Dipeptide transport via ABC system (gly-cys) | H2O [cytoplasm] + ATP [cytoplasm] + Gly-Cys_e [extracellular] -> H+ [cytoplasm] + ADP [cytoplasm] + Orthophosphate [cytoplasm] + Cys-Gly [cytoplasm] | several | - | COBRAProtein724 and COBRAProtein723 and COBRAProtein722 | -
Dipeptide transport via ABC system (gly-glu) | H2O [cytoplasm] + ATP [cytoplasm] + gly-glu-L_e [extracellular] -> H+ [cytoplasm] + ADP [cytoplasm] + Orthophosphate [cytoplasm] + gly-glu-L [cytoplasm] | several | - | COBRAProtein724 and COBRAProtein723 and COBRAProtein722 | -
Dipeptide transport via ABC system (ala-glu) | H2O [cytoplasm] + ATP [cytoplasm] + ala-L-glu-L_e [extracellular] -> H+ [cytoplasm] + ADP [cytoplasm] + Orthophosphate [cytoplasm] + ala-L-glu-L [cytoplasm] | several | - | COBRAProtein724 and COBRAProtein723 and COBRAProtein722 | -
Dipeptide transport via ABC system (gly-gln) | H2O [cytoplasm] + ATP [cytoplasm] + Gly-Gln_e [extracellular] -> H+ [cytoplasm] + ADP [cytoplasm] + Orthophosphate [cytoplasm] + Gly-Gln [cytoplasm] | several | - | COBRAProtein724 and COBRAProtein723 and COBRAProtein722 | -
Dipeptide transport via ABC system (ala-gln) | H2O [cytoplasm] + ATP [cytoplasm] + Ala-Gln_e [extracellular] -> H+ [cytoplasm] + ADP [cytoplasm] + Orthophosphate [cytoplasm] + Ala-Gln [cytoplasm] | several | - | COBRAProtein724 and COBRAProtein723 and COBRAProtein722 | -
Dipeptide transport via ABC system (ala-his) | H2O [cytoplasm] + ATP [cytoplasm] + Ala-His_e [extracellular] -> H+ [cytoplasm] + ADP [cytoplasm] + Orthophosphate [cytoplasm] + Ala-His [cytoplasm] | several | - | COBRAProtein724 and COBRAProtein723 and COBRAProtein722 | -
Dipeptide transport via ABC system (ala-gly) | H2O [cytoplasm] + ATP [cytoplasm] + L-alanylglycine_e [extracellular] -> H+ [cytoplasm] + ADP [cytoplasm] + Orthophosphate [cytoplasm] + L-alanylglycine [cytoplasm] | several | - | COBRAProtein724 and COBRAProtein723 and COBRAProtein722 | -
Gly-Phe ABC transporters | H2O [cytoplasm] + ATP [cytoplasm] + Gly-Phe_e [extracellular] -> H+ [cytoplasm] + ADP [cytoplasm] + Orthophosphate [cytoplasm] + Gly-Phe [cytoplasm] | several | - | COBRAProtein724 and COBRAProtein723 and COBRAProtein722 | -
Gly-Leu ABC transporters | H2O [cytoplasm] + ATP [cytoplasm] + Gly-Leu_e [extracellular] -> H+ [cytoplasm] + ADP [cytoplasm] + Orthophosphate [cytoplasm] + Gly-Leu [cytoplasm] | several | - | COBRAProtein724 and COBRAProtein723 and COBRAProtein722 | -
Maltose-ABC transport | H2O [cytoplasm] + ATP [cytoplasm] + Maltose_e [extracellular] -> H+ [cytoplasm] + ADP [cytoplasm] + Orthophosphate [cytoplasm] + Maltose [cytoplasm] | several | - | COBRAProtein728 or COBRAProtein729 or COBRAProtein730 | -
D-Glucose-ABC transport | H2O [cytoplasm] + ATP [cytoplasm] + D-Glucose_e [extracellular] -> H+ [cytoplasm] + ADP [cytoplasm] + Orthophosphate [cytoplasm] + D-Glucose [cytoplasm] | several | - | COBRAProtein733 and COBRAProtein732 and COBRAProtein731 | -
L-Arabinose-ABC transport | H2O [cytoplasm] + ATP [cytoplasm] + L-Arabinose_e [extracellular] -> H+ [cytoplasm] + ADP [cytoplasm] + Orthophosphate [cytoplasm] + L-Arabinose [cytoplasm] | several | - | COBRAProtein733 and COBRAProtein732 and COBRAProtein731 | -
Lactose-ABC transport | H2O [cytoplasm] + ATP [cytoplasm] + Lactose_e [extracellular] -> H+ [cytoplasm] + ADP [cytoplasm] + Orthophosphate [cytoplasm] + Lactose [cytoplasm] | several | - | COBRAProtein733 and COBRAProtein732 and COBRAProtein731 | -
Glycine betaine-ABC transport | H2O [cytoplasm] + ATP [cytoplasm] + Glycinebetaine [extracellular] -> H+ [cytoplasm] + ADP [cytoplasm] + Orthophosphate [cytoplasm] + Glycinebetaine [cytoplasm] | several | - | (COBRAProtein749 or COBRAProtein751) and (COBRAProtein748 or COBRAProtein752) and (COBRAProtein750 or COBRAProtein753) | -
L-Proline-ABC transport | H2O [cytoplasm] + ATP [cytoplasm] + L-Proline_e [extracellular] -> H+ [cytoplasm] + ADP [cytoplasm] + Orthophosphate [cytoplasm] + L-Proline [cytoplasm] | several | - | (COBRAProtein749 or COBRAProtein751) and (COBRAProtein748 or COBRAProtein752) and (COBRAProtein750 or COBRAProtein753) | -
Choline-ABC transport | H2O [cytoplasm] + ATP [cytoplasm] + Choline [extracellular] -> H+ [cytoplasm] + ADP [cytoplasm] + Orthophosphate [cytoplasm] + Choline [cytoplasm] | several | - | COBRAProtein754 and COBRAProtein755 | -
D-Methionine-ABC transport | H2O [cytoplasm] + ATP [cytoplasm] + D-Methionine_e [extracellular] -> H+ [cytoplasm] + ADP [cytoplasm] + Orthophosphate [cytoplasm] + D-Methionine [cytoplasm] | several | - | (COBRAProtein765 or COBRAProtein760 or COBRAProtein757) and (COBRAProtein764 or COBRAProtein761 or COBRAProtein758) and (COBRAProtein763 or COBRAProtein762 or COBRAProtein759 or COBRAProtein756) | -
methanesulfonate transport via ABC system | H2O [cytoplasm] + ATP [cytoplasm] + Methanesulfonicacid_e [extracellular] -> H+ [cytoplasm] + ADP [cytoplasm] + Orthophosphate [cytoplasm] + Methanesulfonicacid [cytoplasm] | several | - | COBRAProtein795 and COBRAProtein794 and COBRAProtein796 | -
butanesulfonate transport via ABC system | H2O [cytoplasm] + ATP [cytoplasm] + butanesulfonate_e [extracellular] -> H+ [cytoplasm] + ADP [cytoplasm] + Orthophosphate [cytoplasm] + butanesulfonate [cytoplasm] | several | - | COBRAProtein795 and COBRAProtein794 and COBRAProtein796 | -
hexanesulfonate transport via ABC system | H2O [cytoplasm] + ATP [cytoplasm] + hexanesulfonate_e [extracellular] -> H+ [cytoplasm] + ADP [cytoplasm] + Orthophosphate [cytoplasm] + hexanesulfonate [cytoplasm] | several | - | COBRAProtein795 and COBRAProtein794 and COBRAProtein796 | -
ethanesulfonate transport via ABC system | H2O [cytoplasm] + ATP [cytoplasm] + ethanesulfonate_e [extracellular] -> H+ [cytoplasm] + ADP [cytoplasm] + Orthophosphate [cytoplasm] + ethanesulfonate [cytoplasm] | several | - | COBRAProtein795 and COBRAProtein794 and COBRAProtein796 | -
sulfoacetate transport via ABC system | H2O [cytoplasm] + ATP [cytoplasm] + Sulfoacetate_e [extracellular] -> H+ [cytoplasm] + ADP [cytoplasm] + Orthophosphate [cytoplasm] + Sulfoacetate [cytoplasm] | several | - | COBRAProtein795 and COBRAProtein794 and COBRAProtein796 | -
Spermidine-ABC transport | H2O [cytoplasm] + ATP [cytoplasm] + Spermidine_e [extracellular] -> H+ [cytoplasm] + ADP [cytoplasm] + Orthophosphate [cytoplasm] + Spermidine [cytoplasm] | several | - | COBRAProtein797 and COBRAProtein798 and COBRAProtein799 and COBRAProtein800 | -
Putrescine-ABC transport | H2O [cytoplasm] + ATP [cytoplasm] + Putrescine_e [extracellular] -> H+ [cytoplasm] + ADP [cytoplasm] + Orthophosphate [cytoplasm] + Putrescine [cytoplasm] | several | - | COBRAProtein797 and COBRAProtein798 and COBRAProtein799 and COBRAProtein800 | -
Cobalt -ABC transport | H2O [cytoplasm] + ATP [cytoplasm] + Co2+_e [extracellular] -> H+ [cytoplasm] + ADP [cytoplasm] + Orthophosphate [cytoplasm] + Co2+ [cytoplasm] | several | - | COBRAProtein806 and COBRAProtein807 and COBRAProtein808 | -
cobalt transport in/out via permease (no H+) | Co2+_e [extracellular] <-> Co2+ [cytoplasm] | several | - | COBRAProtein825 or COBRAProtein824 or COBRAProtein826 or COBRAProtein823 | -
CO2 transport via diffusion | CO2_e [extracellular] <-> CO2 [cytoplasm] | several | - | - | -
H2O transport via diffusion | H2O [cytoplasm] <-> H2O_e [extracellular] | several | - | - | -
O2 transport via diffusion | O2_e [extracellular] <-> O2 [cytoplasm] | several | - | - | -
Ammonia transport via diffusion | Ammonia [extracellular] <-> Ammonia [cytoplasm] | several | - | COBRAProtein818 or COBRAProtein819 | -
magnesium transport in/out via permease (no H+) | Magnesium_e [extracellular] <-> Magnesium [cytoplasm] | several | - | COBRAProtein825 or COBRAProtein824 or COBRAProtein826 or COBRAProtein823 | -
FE2+ transport | Fe2+_e [extracellular] <-> Fe2+ [cytoplasm] | several | - | COBRAProtein828 or COBRAProtein829 or COBRAProtein827 | -
ferritin | 4 H+ + O2 + 4 Fe2+ -> 2 H2O + 4 Fe3+ | cytoplasm | 1.16.3.1 | COBRAProtein613 or COBRAProtein614 | -
transport arsenite | arsenite [extracellular] <-> arsenite [cytoplasm] | several | - | COBRAProtein843 or COBRAProtein842 or COBRAProtein841 | -
melibiose transport in via symport | H2O [cytoplasm] + ATP [cytoplasm] + Melibiose_e [extracellular] -> H+ [cytoplasm] + ADP [cytoplasm] + Orthophosphate [cytoplasm] + Melibiose [cytoplasm] | several | - | (COBRAProtein860 and COBRAProtein861 and COBRAProtein862) or (COBRAProtein863 and COBRAProtein864 and COBRAProtein865) or (COBRAProtein866 and COBRAProtein867 and COBRAProtein868) or (COBRAProtein869 and COBRAProtein870 and COBRAProtein871) or COBRAProtein859 | -
Raffinose- ABC transport | H2O [cytoplasm] + ATP [cytoplasm] + Raffinose [extracellular] -> H+ [cytoplasm] + ADP [cytoplasm] + Orthophosphate [cytoplasm] + Raffinose [cytoplasm] | several | - | (COBRAProtein860 and COBRAProtein861 and COBRAProtein862) or (COBRAProtein863 and COBRAProtein864 and COBRAProtein865) or (COBRAProtein866 and COBRAProtein867 and COBRAProtein868) or (COBRAProtein869 and COBRAProtein870 and COBRAProtein871) or COBRAProtein859 | -
thiamine transporter ThiT | Thiamine_e [extracellular] -> Thiamine [cytoplasm] | several | - | COBRAProtein996 | -
catalase | 2 H2O2 -> 2 H2O + O2 | cytoplasm | 1.11.1.6 | COBRAProtein998 or COBRAProtein997 | -
diphosphopyridine nucleotide oxidase | NADH + H+ + H2O2 -> NAD+ + 2 H2O | cytoplasm | 1.11.1.1 | - | -
ATP maintenance | H2O + ATP -> H+ + ADP + Orthophosphate | cytoplasm | - | - | -
arylformamidase | H2O + 5-Hydroxy-N-formyl-L-kynurenine -> Formate + 5-Hydroxykynurenine | cytoplasm | 3.5.1.9 | COBRAProtein1030 | -
4-carboxymuconolactone decarboxylase | 2-Carboxy-2,5-dihydro-5-oxofuran-2-acetate <-> CO2 + 5-oxo-4,5-dihydro-2-furylacetate | cytoplasm | 4.1.1.44 | COBRAProtein1032 or COBRAProtein1033 or COBRAProtein1034 | -
D-malate dehydrogenase (decarboxylating) | NAD+ + (R)-Malate -> Pyruvate + NADH + H+ + CO2 | cytoplasm | 1.1.1.83 | COBRAProtein210 | -
catechol 2,3-dioxygenase | O2 + Catechol -> 2-Hydroxymuconatesemialdehyde | cytoplasm | 1.13.11.2 | COBRAProtein1045 | -
2-hydroxymuconate semialdehyde:NAD+ 6-oxidoreductase | NAD+ + H2O + 2-Hydroxymuconatesemialdehyde -> NADH + H+ + 2-Hydroxymuconate | cytoplasm | 1.2.1.85 | COBRAProtein25 | -
2-hydroxymuconate tautomerase | 2-Hydroxymuconate -> gamma-Oxalocrotonate | cytoplasm | 5.3.2.6 | COBRAProtein1037 | -
catechol 2,3-dioxygenase | O2 + 4-Methylcatechol -> 2-Hydroxy-5-methyl-cis,cis-muconicsemialdehyde | cytoplasm | 1.13.11.2 | COBRAProtein1045 | -
2-hydroxy-5-methyl-cis,cis-muconic semialdehyde:NAD+ 6-oxidoreductase | NAD+ + H2O + 2-Hydroxy-5-methyl-cis,cis-muconicsemialdehyde -> NADH + H+ + 2-Hydroxy-5-methyl-cis,cis-muconate | cytoplasm | 1.2.1.85 | COBRAProtein25 | -
2-hydroxymuconate tautomerase | 2-Hydroxy-5-methyl-cis,cis-muconate -> 2-Oxo-5-methyl-cis-muconate | cytoplasm | 5.3.2.6 | COBRAProtein1037 | -
2-oxo-3-hexenedioate decarboxylase | 2-Oxo-5-methyl-cis-muconate -> CO2 + 2-Hydroxy-cis-hex-2,4-dienoate | cytoplasm | 4.1.1.77 | COBRAProtein1035 | -
catechol 2,3-dioxygenase | O2 + 3-Vinylcatechol -> 2-Hydroxy-6-oxoocta-2,4,7-trienoate | cytoplasm | 1.13.11.2 | COBRAProtein1045 | -
catechol 2,3-dioxygenase | O2 + 4-Chlorocatechol -> 5-Chloro-2-hydroxymuconicsemialdehyde | cytoplasm | 1.13.11.2 | COBRAProtein1045 | -
glutarate-semialdehyde dehydrogenase | NAD+ + H2O + 5-Oxopentanoate <-> NADH + H+ + Glutarate | cytoplasm | 1.2.1.20 | COBRAProtein17 or COBRAProtein18 | -
oxoglutarate dehydrogenase (succinyl-transferring) | NAD+ + CoA + 2-Oxoadipate -> NADH + H+ + CO2 + Glutaryl-CoA | cytoplasm | 1.2.4.2 | COBRAProtein272 | -
undecaprenol kinase | ATP + di-trans,poly-cis-Undecaprenol -> ADP + di-trans,poly-cis-Undecaprenylphosphate | cytoplasm | 2.7.1.66 | COBRAProtein1066 | -
lysophospholipase | H2O + 1-Acyl-sn-glycero-3-phosphocholine -> sn-glycero-3-Phosphocholine + Fattyacid | cytoplasm | 3.1.1.5 | COBRAProtein422 | -
glycerophosphoryl diester phosphodiesterase (glpQ) | H2O + sn-glycero-3-Phosphocholine -> H+ + sn-Glycerol3-phosphate + Choline | cytoplasm | 3.1.4.46 | COBRAProtein510 or COBRAProtein509 or COBRAProtein508 or COBRAProtein507 | -
glycerol-3-phosphate dehydrogenase | FAD + sn-Glycerol3-phosphate -> FADH2 + Dihydroxyacetonephosphate | cytoplasm | 1.1.5.3 | COBRAProtein423 | -
lysophospholipase | H2O + 2-Acyl-sn-glycero-3-phosphocholine -> sn-glycero-3-Phosphocholine + Fattyacid | cytoplasm | 3.1.1.5 | COBRAProtein422 | -
lysophospholipase | H2O + 2-Acyl-sn-glycero-3-phosphoethanolamine -> sn-Glycero-3-phosphoethanolamine + Fattyacid | cytoplasm | 3.1.1.5 | COBRAProtein422 | -
glycerophosphoryl diester phosphodiesterase (glpQ) | H2O + sn-Glycero-3-phosphoethanolamine -> H+ + sn-Glycerol3-phosphate + Ethanolamine | cytoplasm | 3.1.4.46 | COBRAProtein510 or COBRAProtein509 or COBRAProtein508 or COBRAProtein507 | -
lysophospholipase | H2O + 1-Acyl-sn-glycero-3-phosphoethanolamine -> sn-Glycero-3-phosphoethanolamine + Fattyacid | cytoplasm | 3.1.1.5 | COBRAProtein422 | -
nicotinamide-nucleotide amidase | H2O + NicotinamideD-ribonucleotide -> Ammonia + NicotinateD-ribonucleotide | cytoplasm | 3.5.1.42 | COBRAProtein1070 | -
phosphoribosyl 1,2-cyclic phosphate phosphodiesterase | H2O + Benzamide <-> Ammonia + benzoate | cytoplasm | 3.1.4.55 | COBRAProtein1071 | -
2-(1,2-epoxy-1,2-dihydrophenyl)acetyl-CoA isomerase | 2-(1,2-Epoxy-1,2-dihydrophenyl)acetyl-CoA <-> 2-Oxepin-2(3H)-ylideneacetyl-CoA | cytoplasm | 5.3.3.18 | COBRAProtein1079 | -
thiazole tautomerase | 2-[(2R,5Z)-2-Carboxy-4-methylthiazol-5(2H)-ylidene]ethylphosphate <-> 2-(2-Carboxy-4-methylthiazol-5-yl)ethylphosphate | cytoplasm | 5.3.99.10 | COBRAProtein1080 | -
lipoate---protein ligase | ATP + (R)-Lipoate + Apoprotein -> AMP + Diphosphate + ProteinN6-(lipoyl)lysine | cytoplasm | 6.3.1.20 | COBRAProtein1082 or COBRAProtein1083 | -
(3R)-3-Hydroxybutanoyl-[acyl-carrier-protein] hydro-lyase|3-hydroxyacyl-[acyl-carrier-protein] dehydratase (n-C6:0)|3hydroxyacyl-acp dehydratase (c6:0) | (3R)-3-Hydroxybutanoyl-[acyl-carrierprotein] <-> H2O + But-2-enoyl-[acyl-carrierprotein] | cytoplasm | 4.2.1.59 | COBRAProtein576 | -
aldehyde reductase | NADH + H+ + But-2-enoyl-[acyl-carrierprotein] -> NAD+ + Butyryl-[acp] | cytoplasm | 1.3.1.9 | COBRAProtein577 | -
Hexadecanoyl-[acyl-carrier protein:malonyl-CoA|C-acyltransferase(decarboxylating, oxoacyl- and enoyl-reducing and|thioester-hydrolysing) | H+ + NADPH + But-2-enoyl-[acyl-carrierprotein] -> NADP+ + Butyryl-[acp] | cytoplasm | 1.3.1.10 | COBRAProtein577 | -
(3R)-3-Hydroxybutanoyl-[acyl-carrier-protein] hydro-lyase|3-hydroxyacyl-[acyl-carrier-protein] dehydratase (n-C10:0)|(3R)-3-Hydroxydecanoyl-[acyl-carrier protein] hydro-lyase|3hydroxyacyl-acp dehydratase (c10:0) | (R)-3-Hydroxyhexanoyl-[acp] <-> H2O + trans-Hex-2-enoyl-[acp] | cytoplasm | 4.2.1.59 | COBRAProtein576 | -
Decanoyl-[acyl-carrier protein]:malonyl-CoA|C-acyltransferase(decarboxylating, oxoacyl- and enoyl-reducing)|enoyl-[acyl-carrier-protein] reductase (NADH) (n-C10:0)|2enoyl-acp reductase (c10:0) | NADH + H+ + trans-Hex-2-enoyl-[acp] -> NAD+ + Hexanoyl-[acp] | cytoplasm | 1.3.1.9 | COBRAProtein577 | -
UDP-N-acetyl-D-glucosamine 2-epimerase|UDP-N-acetyl-D-glucosamine 2-epimerase (Hydrolysis) | H+ + NADPH + trans-Hex-2-enoyl-[acp] -> NADP+ + Hexanoyl-[acp] | cytoplasm | 1.3.1.10 | COBRAProtein577 | -
(3R)-3-Hydroxypalmitoyl-[acyl-carrier-protein] hydro-lyase|3-hydroxyacyl-[acyl-carrier-protein] dehydratase (n-C16:0)|3hydroxyacyl-acp dehydratase (c16:0) | (R)-3-Hydroxydodecanoyl-[acp] <-> H2O + trans-Dodec-2-enoyl-[acp] | cytoplasm | 4.2.1.59 | COBRAProtein576 | -
Decanoyl-[acyl-carrier protein]:malonyl-CoA|C-acyltransferase(decarboxylating, oxoacyl- and enoyl-reducing and|thioester-hydrolysing)|enoyl-[acyl-carrier-protein] reductase (NADPH) (n-C10:0) | H+ + NADPH + trans-Dodec-2-enoyl-[acp] -> NADP+ + Dodecanoyl-[acyl-carrierprotein] | cytoplasm | 1.3.1.10 | COBRAProtein577 | -
Dodecanoyl-[acyl-carrier protein]:malonyl-CoA|C-acyltransferase(decarboxylating, oxoacyl- and enoyl-reducing)|enoyl-[acyl-carrier-protein] reductase (NADH) (n-C12:0)|2enoyl-acp reductase (c12:0) | NADH + H+ + trans-Dodec-2-enoyl-[acp] -> NAD+ + Dodecanoyl-[acyl-carrierprotein] | cytoplasm | 1.3.1.9 | COBRAProtein577 | -
(3R)-3-Hydroxybutanoyl-[acyl-carrier-protein] hydro-lyase|3-hydroxyacyl-[acyl-carrier-protein] dehydratase (n-C12:0)|3hydroxyacyl-acp dehydratase (c12:0) | (3R)-3-Hydroxypalmitoyl-[acyl-carrierprotein] <-> H2O + trans-Hexadec-2-enoyl-[acp] | cytoplasm | 4.2.1.59 | COBRAProtein576 | -
(3R)-3-Hydroxybutanoyl-[acyl-carrier-protein] hydro-lyase|3hydroxyacyl-acp dehydratase (c4:0) | NADH + H+ + trans-Hexadec-2-enoyl-[acp] -> NAD+ + Hexadecanoyl-[acp] | cytoplasm | 1.3.1.9 | COBRAProtein577 | -
Dodecanoyl-[acyl-carrier protein]: malonyl-CoA|C-acyltransferase(decarboxylating, oxoacyl- and enoyl-reducing and|thioester-hydrolysing)|enoyl-[acyl-carrier-protein] reductase (NADPH) (n-C12:0) | H+ + NADPH + trans-Hexadec-2-enoyl-[acp] -> NADP+ + Hexadecanoyl-[acp] | cytoplasm | 1.3.1.10 | COBRAProtein577 | -
(3R)-3-Hydroxybutanoyl-[acyl-carrier-protein] hydro-lyase|(3R)-3-Hydroxyoctanoyl-[acyl-carrier-protein] hydro-lyase|3-hydroxyacyl-[acyl-carrier-protein] dehydratase (n-C8:0)|3hydroxyacyl-acp dehydratase (c8:0) | (3R)-3-Hydroxydecanoyl-[acyl-carrierprotein] <-> H2O + trans-Dec-2-enoyl-[acp] | cytoplasm | 4.2.1.59 | COBRAProtein576 | -
Hexadecanoyl-[acyl-carrier protein]:malonyl-CoA|C-acyltransferase(decarboxylating, oxoacyl- and enoyl-reducing)|2enoyl-acp reductase (c16:0) | NADH + H+ + trans-Dec-2-enoyl-[acp] -> NAD+ + Decanoyl-[acp] | cytoplasm | 1.3.1.9 | COBRAProtein577 | -
Hexanoyl-[acyl-carrier protein]:oxoacyl- and enoyl-reducing and|thioester-hydrolysing)|enoyl-[acyl-carrier-protein] reductase (NADPH) (n-C6:0) | H+ + NADPH + trans-Dec-2-enoyl-[acp] -> NADP+ + Decanoyl-[acp] | cytoplasm | 1.3.1.10 | COBRAProtein577 | -
(3R)-3-Hydroxypalmitoyl-[acyl-carrier-protein] hydro-lyase|3-hydroxyacyl-[acyl-carrier-protein] dehydratase (n-C14:0) | (3R)-3-Hydroxyoctanoyl-[acyl-carrierprotein] <-> H2O + trans-Oct-2-enoyl-[acp] | cytoplasm | 4.2.1.59 | COBRAProtein576 | -
Butyryl-[acyl-carrier protein]:malonyl-CoA|C-acyltransferase(decarboxylating, oxoacyl- and enoyl-reducing and|thioester-hydrolysing)|enoyl-[acyl-carrier-protein] reductase (NADPH) (n-C4:0) | H+ + NADPH + trans-Oct-2-enoyl-[acp] -> NADP+ + octanoyl-[acyl-carrierprotein] | cytoplasm | 1.3.1.10 | COBRAProtein577 | -
(3R)-3-Hydroxypalmitoyl-[acyl-carrier-protein]:NADP+ oxidoreductase|3-oxoacyl-[acyl-carrier-protein] reductase (n-C16:0)|3oxoacyl-acp reductase (c16:0) | (3R)-3-Hydroxytetradecanoyl-[acyl-carrierprotein] <-> H2O + trans-Tetradec-2-enoyl-[acp] | cytoplasm | 4.2.1.59 | COBRAProtein576 | -
aldehyde reductase | NADH + H+ + trans-Tetradec-2-enoyl-[acp] -> NAD+ + Tetradecanoyl-[acp] | cytoplasm | 1.3.1.9 | COBRAProtein577 | -
Octanoyl-[acyl-carrier protein]:malonyl-CoA|C-acyltransferase(decarboxylating, oxoacyl- and enoyl-reducing and|thioester-hydrolysing)|enoyl-[acyl-carrier-protein] reductase (NADPH) (n-C8:0) | H+ + NADPH + trans-Tetradec-2-enoyl-[acp] -> NADP+ + Tetradecanoyl-[acp] | cytoplasm | 1.3.1.10 | COBRAProtein577 | -
dTDPglucose 4,6-hydro-lyase|dTDPglucose 4,6-dehydratase|dTDP-glucose 4,6-dehydratase|dtdp-glucose 4,6-dehydratase | dTDP-glucose -> L-Alanine + H2O | cytoplasm | 4.2.1.46 | COBRAProtein19 | -
glycolaldehyde:NAD+ oxidoreductase|Glycolaldehyde dehydrogenase|glycolaldehyde:NAD+ oxidoreductase|GCALDDr|Glycolaldehydedehydrogenase|glycolaldehyde dehydrogenase | H+ + ATP + CoA + Hexadecanoicacid -> AMP + Diphosphate + palmitoyl-CoA(n-C16:0CoA) | cytoplasm | 6.2.1.3 | COBRAProtein1104 or COBRAProtein1106 or COBRAProtein1108 or COBRAProtein1105 or COBRAProtein1107 | -
FACOAL150(anteiso)|fatty-acid--CoA ligase (anteiso-C15:0) | H+ + ATP + CoA + fa1 -> AMP + Diphosphate + fa1coa | cytoplasm | 6.2.1.3 | COBRAProtein1104 or COBRAProtein1105 or COBRAProtein1107 | -
FACOAL150(ISO)|fatty-acid--CoA ligase (Iso-C15:0) | H+ + ATP + CoA + fa4 -> AMP + Diphosphate + fa4coa | cytoplasm | 6.2.1.3 | COBRAProtein1104 or COBRAProtein1105 or COBRAProtein1107 | -
FACOAL160(ISO)|fatty-acid--CoA ligase (Iso-C16:0) | H+ + ATP + CoA + fa3 -> AMP + Diphosphate + fa3coa | cytoplasm | 6.2.1.3 | COBRAProtein1104 or COBRAProtein1105 or COBRAProtein1107 | -
FACOAL170(anteiso)|fatty-acid--CoA ligase (anteiso-C17:0) | H+ + ATP + CoA + fa6 -> AMP + Diphosphate + fa6coa | cytoplasm | 6.2.1.3 | COBRAProtein1104 or COBRAProtein1105 or COBRAProtein1107 | -
FACOAL170(ISO)|fatty-acid--CoA ligase (Iso-C17:0) | H+ + ATP + CoA + fa12 -> AMP + Diphosphate + fa12coa | cytoplasm | 6.2.1.3 | COBRAProtein1104 or COBRAProtein1105 or COBRAProtein1107 | -
GGTT|geranylgeranyltranstransferase | H+ + ATP + CoA + fa11 -> AMP + Diphosphate + fa11coa | cytoplasm | 6.2.1.3 | COBRAProtein1104 or COBRAProtein1105 or COBRAProtein1107 | -
(S)-2-methylbutanoyl-CoA:oxygen 2,3-oxidoreductase|acyl-CoA dehydrogenase (2-methylbutnoyl-CoA) | O2 + 2 2-Methylbutanoyl-CoA -> 2 H2O + 2 FAD | cytoplasm | - | - | -
galactose mutarotase | BGAL -> D-Galactose | cytoplasm | 5.1.3.3 | COBRAProtein1077 | -
TrSTAR | H+ [cytoplasm] + Starch(n) [cytoplasm] -> H+_e [extracellular] + Starch_e [extracellular] | several | - | (COBRAProtein860 and COBRAProtein861 and COBRAProtein862) or (COBRAProtein863 and COBRAProtein864 and COBRAProtein865) or (COBRAProtein866 and COBRAProtein867 and COBRAProtein868) or (COBRAProtein869 and COBRAProtein870 and COBRAProtein871) or COBRAProtein859 | -
xylose isomerase | D-xylulose <-> D-Xylose | cytoplasm | 5.3.1.5 | COBRAProtein318 | -
aldehyde reductase (Xylitol) | H+ + NADPH + D-Xylose <-> NADP+ + Xylitol | cytoplasm | 1.1.1.21 | - | -
Sorbitol dehydrogenase | NAD+ + Xylitol <-> NADH + H+ + D-xylulose | cytoplasm | 1.1.1.14 | COBRAProtein325 | -
Boundary reactions, extracellular, both ways: D-Glucose_e; Calcium_e; H2O_e; O2_e; Ammonia; Potassium_e; Magnesium_e; Fe2+_e; H+_e; Orthophosphate_e; Shikimate3-phosphate_e.
Boundary reactions, extracellular, leaves the system: CO2_e; Riboflavin_e; (R)-3-Hydroxybutanoate_e; Urea.

Subsystem: Transporting system